Pathway: Lysine degradation - Methanococcus maripaludis X1
KEGG pathway mmd00310
Organism: Methanococcus maripaludis X1 (Prokaryotes > Archaea > Methanobacteriota > Methanococcus)
Genes are placed on KEGG's reference pathway by orthology. The organism may not use every step.
Class: Metabolism > Amino acid metabolism

Reactions
* Acetoacetyl-CoA => Acetyl-CoA. 2 Acetyl-CoA <=> CoA + Acetoacetyl-CoA (R00238, EC 2.3.1.9). Catalysed by acetyl-CoA C-acetyltransferase: GYY_06890.
* Enzyme N6-(dihydrolipoyl)lysine => Enzyme N6-(lipoyl)lysine. Enzyme N6-(dihydrolipoyl)lysine + NAD+ <=> Enzyme N6-(lipoyl)lysine + NADH + H+ (R07618, EC 1.8.1.4). Catalysed by dihydrolipoyl dehydrogenase: GYY_07485.
* L-Lysine <=> (3S)-3,6-Diaminohexanoate (R00461, EC 5.4.3.2). Catalysed by lysine 2,3-aminomutase: GYY_05000.
